iCre1355_auto (FarukEfe/McMasterU-iGEM-2025-Modelling): Valine, leucine and isoleucine degradation;Valine, leucine and isoleucine biosynthesis
Organism: Chlamydomonas reinhardtii
6 reactions and 2 genes.

- (S)-3-Methyl-2-oxopentanoate + L-Glutamate ⇌ L-Isoleucine + 2-Oxoglutarate in the cytosol. branched-chain-amino-acid transaminase, encoded by Cre10.g458050.t1.2.
- L-Leucine + 2-Oxoglutarate ⇌ 4-Methyl-2-oxopentanoate + L-Glutamate in the cytosol. branched-chain-amino-acid transaminase, glutamate forming, encoded by Cre10.g458050.t1.2.
- L-Valine + 2-Oxoglutarate → 3-Methyl-2-oxobutanoate + L-Glutamate in the cytosol. branched-chain-amino-acid transaminase, valine forming, encoded by Cre10.g458050.t1.2.
- L-Leucine + 2-Oxoglutarate ⇌ 4-Methyl-2-oxopentanoate + L-Glutamate in the chloroplast. branched-chain-amino-acid transaminase, glutamate forming, chloroplast (EC 2.6.1.42, 2.6.1.6, 2.6.1.67), encoded by Cre10.g458050.t1.2 or Cre02.g081400.t1.2.
- (S)-3-Methyl-2-oxopentanoate + L-Glutamate ⇌ L-Isoleucine + 2-Oxoglutarate in the chloroplast. branched-chain-amino-acid transaminase, chloroplast (EC 2.6.1.42), encoded by Cre10.g458050.t1.2 or Cre02.g081400.t1.2.
- L-Valine + 2-Oxoglutarate → 3-Methyl-2-oxobutanoate + L-Glutamate in the chloroplast. branched-chain-amino-acid transaminase, valine forming, chloroplast (EC 2.6.1.42, 2.6.1.6), encoded by Cre10.g458050.t1.2 or Cre02.g081400.t1.2.